A KEGG organism pathway
Organism: Burkholderia sp. PAMC 26561 (Prokaryotes > Bacteria > Betaproteobacteria > Burkholderia)
Derived from the reference map by orthology, which does not show that the pathway is active here.

## Reaction sequence 1
Step 1: Acetyl-[acyl-carrier protein] + Malonyl-[acyl-carrier protein] => Acetoacetyl-[acp]. Acetyl-[acyl-carrier protein] + Malonyl-[acyl-carrier protein] <=> Acetoacetyl-[acp] + CO2 + Acyl-carrier protein (R04355, EC 2.3.1.179). Catalysed by 3-oxoacyl-[acyl-carrier-protein] synthase II: AXG89_01050.
Step 2: Acetoacetyl-[acp] => (3R)-3-Hydroxybutanoyl-[acyl-carrier protein]. (3R)-3-Hydroxybutanoyl-[acyl-carrier protein] + NADP+ <=> Acetoacetyl-[acp] + NADPH + H+ (R04533, EC 1.1.1.100). Catalysed by 3-oxoacyl-[acyl-carrier protein] reductase: fabG (AXG89_01060), fabG (AXG89_01680), AXG89_11005, fabG (AXG89_14715), AXG89_16355, AXG89_23545, AXG89_24145, AXG89_28545, AXG89_29140, AXG89_31450, AXG89_31870, AXG89_32645, AXG89_36300, AXG89_37505, AXG89_37565, AXG89_39335, AXG89_39340, fabG (AXG89_41125).
Step 3: (3R)-3-Hydroxybutanoyl-[acyl-carrier protein] => But-2-enoyl-[acyl-carrier protein]. (3R)-3-Hydroxybutanoyl-[acyl-carrier protein] <=> But-2-enoyl-[acyl-carrier protein] + H2O (R04428, EC 4.2.1.59). Catalysed by 3-hydroxyacyl-[acyl-carrier-protein] dehydratase: fabZ (AXG89_12010).
Step 4: But-2-enoyl-[acyl-carrier protein] => Butyryl-[acp]. Butyryl-[acp] + NAD+ <=> But-2-enoyl-[acyl-carrier protein] + NADH + H+ (R04429, EC 1.3.1.9). Catalysed by enoyl-[acyl-carrier protein] reductase I: AXG89_11675. Alternatively: Butyryl-[acp] + NADP+ <=> But-2-enoyl-[acyl-carrier protein] + NADPH + H+ (R04430, EC 1.3.1.10). Catalysed by enoyl-[acyl-carrier protein] reductase I: AXG89_11675.
Step 5: Butyryl-[acp] + Malonyl-[acyl-carrier protein] => 3-Oxohexanoyl-[acp]. Butyryl-[acp] + Malonyl-[acyl-carrier protein] <=> 3-Oxohexanoyl-[acp] + CO2 + Acyl-carrier protein (R04952, EC 2.3.1.179). Catalysed by 3-oxoacyl-[acyl-carrier-protein] synthase II: AXG89_01050.
Step 6: 3-Oxohexanoyl-[acp] => (3R)-3-Hydroxyhexanoyl-[acyl-carrier protein]. (3R)-3-Hydroxyhexanoyl-[acyl-carrier protein] + NADP+ <=> 3-Oxohexanoyl-[acp] + NADPH + H+ (R04953, EC 1.1.1.100). Catalysed by 3-oxoacyl-[acyl-carrier protein] reductase: fabG, AXG89_11005, AXG89_16355, AXG89_23545, AXG89_24145, AXG89_28545, AXG89_29140, AXG89_31450, AXG89_31870, AXG89_32645, AXG89_36300, AXG89_37505, AXG89_37565, AXG89_39335, AXG89_39340.
Step 7: (3R)-3-Hydroxyhexanoyl-[acyl-carrier protein] => trans-Hex-2-enoyl-[acp]. (3R)-3-Hydroxyhexanoyl-[acyl-carrier protein] <=> trans-Hex-2-enoyl-[acp] + H2O (R04954, EC 4.2.1.59). Catalysed by 3-hydroxyacyl-[acyl-carrier-protein] dehydratase: fabZ.
Step 8: trans-Hex-2-enoyl-[acp] => Hexanoyl-[acp]. Hexanoyl-[acp] + NAD+ <=> trans-Hex-2-enoyl-[acp] + NADH + H+ (R04955, EC 1.3.1.9). Catalysed by enoyl-[acyl-carrier protein] reductase I: AXG89_11675. Alternatively: Hexanoyl-[acp] + NADP+ <=> trans-Hex-2-enoyl-[acp] + NADPH + H+ (R04956, EC 1.3.1.10). Catalysed by enoyl-[acyl-carrier protein] reductase I: AXG89_11675.
Step 9: Hexanoyl-[acp] + Malonyl-[acyl-carrier protein] => 3-Oxooctanoyl-[acp]. Hexanoyl-[acp] + Malonyl-[acyl-carrier protein] <=> 3-Oxooctanoyl-[acp] + CO2 + Acyl-carrier protein (R04957, EC 2.3.1.179). Catalysed by 3-oxoacyl-[acyl-carrier-protein] synthase II: AXG89_01050.
Step 10: 3-Oxooctanoyl-[acp] => (3R)-3-Hydroxyoctanoyl-[acyl-carrier protein]. (3R)-3-Hydroxyoctanoyl-[acyl-carrier protein] + NADP+ <=> 3-Oxooctanoyl-[acp] + NADPH + H+ (R04536, EC 1.1.1.100). Catalysed by 3-oxoacyl-[acyl-carrier protein] reductase: fabG, AXG89_11005, AXG89_16355, AXG89_23545, AXG89_24145, AXG89_28545, AXG89_29140, AXG89_31450, AXG89_31870, AXG89_32645, AXG89_36300, AXG89_37505, AXG89_37565, AXG89_39335, AXG89_39340.
Step 11: (3R)-3-Hydroxyoctanoyl-[acyl-carrier protein] => trans-Oct-2-enoyl-[acp]. (3R)-3-Hydroxyoctanoyl-[acyl-carrier protein] <=> trans-Oct-2-enoyl-[acp] + H2O (R04537, EC 4.2.1.59). Catalysed by 3-hydroxyacyl-[acyl-carrier-protein] dehydratase: fabZ.
Step 12: trans-Oct-2-enoyl-[acp] => Octanoyl-[acp]. Octanoyl-[acp] + NAD+ <=> trans-Oct-2-enoyl-[acp] + NADH + H+ (R04958, EC 1.3.1.9). Catalysed by enoyl-[acyl-carrier protein] reductase I: AXG89_11675. Alternatively: Octanoyl-[acp] + NADP+ <=> trans-Oct-2-enoyl-[acp] + NADPH + H+ (R04959, EC 1.3.1.10). Catalysed by enoyl-[acyl-carrier protein] reductase I: AXG89_11675.
Step 13: Octanoyl-[acp] + Malonyl-[acyl-carrier protein] => 3-Oxodecanoyl-[acp]. Octanoyl-[acp] + Malonyl-[acyl-carrier protein] <=> 3-Oxodecanoyl-[acp] + CO2 + Acyl-carrier protein (R04960, EC 2.3.1.179). Catalysed by 3-oxoacyl-[acyl-carrier-protein] synthase II: AXG89_01050.
Step 14: 3-Oxodecanoyl-[acp] => (3R)-3-Hydroxydecanoyl-[acyl-carrier protein]. (3R)-3-Hydroxydecanoyl-[acyl-carrier protein] + NADP+ <=> 3-Oxodecanoyl-[acp] + NADPH (R04534, EC 1.1.1.100). Catalysed by 3-oxoacyl-[acyl-carrier protein] reductase: fabG, AXG89_11005, AXG89_16355, AXG89_23545, AXG89_24145, AXG89_28545, AXG89_29140, AXG89_31450, AXG89_31870, AXG89_32645, AXG89_36300, AXG89_37505, AXG89_37565, AXG89_39335, AXG89_39340.
Step 15: (3R)-3-Hydroxydecanoyl-[acyl-carrier protein] => trans-Dec-2-enoyl-[acp]. (3R)-3-Hydroxydecanoyl-[acyl-carrier protein] <=> trans-Dec-2-enoyl-[acp] + H2O (R04535, EC 4.2.1.59). Catalysed by 3-hydroxyacyl-[acyl-carrier-protein] dehydratase: fabZ.
Step 16: trans-Dec-2-enoyl-[acp] => Decanoyl-[acp]. Decanoyl-[acp] + NAD+ <=> trans-Dec-2-enoyl-[acp] + NADH + H+ (R04961, EC 1.3.1.9). Catalysed by enoyl-[acyl-carrier protein] reductase I: AXG89_11675. Alternatively: Decanoyl-[acp] + NADP+ <=> trans-Dec-2-enoyl-[acp] + NADPH + H+ (R04962, EC 1.3.1.10). Catalysed by enoyl-[acyl-carrier protein] reductase I: AXG89_11675.
Step 17: Decanoyl-[acp] + Malonyl-[acyl-carrier protein] => 3-Oxododecanoyl-[acp]. Decanoyl-[acp] + Malonyl-[acyl-carrier protein] <=> 3-Oxododecanoyl-[acp] + CO2 + Acyl-carrier protein (R04963, EC 2.3.1.179). Catalysed by 3-oxoacyl-[acyl-carrier-protein] synthase II: AXG89_01050.
Step 18: 3-Oxododecanoyl-[acp] => (3R)-3-Hydroxydodecanoyl-[acyl-carrier protein]. (3R)-3-Hydroxydodecanoyl-[acyl-carrier protein] + NADP+ <=> 3-Oxododecanoyl-[acp] + NADPH + H+ (R04964, EC 1.1.1.100). Catalysed by 3-oxoacyl-[acyl-carrier protein] reductase: fabG, AXG89_11005, AXG89_16355, AXG89_23545, AXG89_24145, AXG89_28545, AXG89_29140, AXG89_31450, AXG89_31870, AXG89_32645, AXG89_36300, AXG89_37505, AXG89_37565, AXG89_39335, AXG89_39340.
Step 19: (3R)-3-Hydroxydodecanoyl-[acyl-carrier protein] => trans-Dodec-2-enoyl-[acp]. (3R)-3-Hydroxydodecanoyl-[acyl-carrier protein] <=> trans-Dodec-2-enoyl-[acp] + H2O (R04965, EC 4.2.1.59). Catalysed by 3-hydroxyacyl-[acyl-carrier-protein] dehydratase: fabZ.
Step 20: trans-Dodec-2-enoyl-[acp] => Dodecanoyl-[acyl-carrier protein]. Dodecanoyl-[acyl-carrier protein] + NAD+ <=> trans-Dodec-2-enoyl-[acp] + NADH + H+ (R04724, EC 1.3.1.9). Catalysed by enoyl-[acyl-carrier protein] reductase I: AXG89_11675. Alternatively: Dodecanoyl-[acyl-carrier protein] + NADP+ <=> trans-Dodec-2-enoyl-[acp] + NADPH + H+ (R04725, EC 1.3.1.10). Catalysed by enoyl-[acyl-carrier protein] reductase I: AXG89_11675.
Step 21: Dodecanoyl-[acyl-carrier protein] + Malonyl-[acyl-carrier protein] => 3-Oxotetradecanoyl-[acp]. Dodecanoyl-[acyl-carrier protein] + Malonyl-[acyl-carrier protein] <=> 3-Oxotetradecanoyl-[acp] + CO2 + Acyl-carrier protein (R04726, EC 2.3.1.179). Catalysed by 3-oxoacyl-[acyl-carrier-protein] synthase II: AXG89_01050.
Step 22: 3-Oxotetradecanoyl-[acp] => (3R)-3-Hydroxytetradecanoyl-[acyl-carrier protein]. (3R)-3-Hydroxytetradecanoyl-[acyl-carrier protein] + NADP+ <=> 3-Oxotetradecanoyl-[acp] + NADPH + H+ (R04566, EC 1.1.1.100). Catalysed by 3-oxoacyl-[acyl-carrier protein] reductase: fabG, AXG89_11005, AXG89_16355, AXG89_23545, AXG89_24145, AXG89_28545, AXG89_29140, AXG89_31450, AXG89_31870, AXG89_32645, AXG89_36300, AXG89_37505, AXG89_37565, AXG89_39335, AXG89_39340.
Step 23: (3R)-3-Hydroxytetradecanoyl-[acyl-carrier protein] => trans-Tetradec-2-enoyl-[acp]. (3R)-3-Hydroxytetradecanoyl-[acyl-carrier protein] <=> trans-Tetradec-2-enoyl-[acp] + H2O (R04568, EC 4.2.1.59). Catalysed by 3-hydroxyacyl-[acyl-carrier-protein] dehydratase: fabZ.
Step 24: trans-Tetradec-2-enoyl-[acp] => Tetradecanoyl-[acp]. Tetradecanoyl-[acp] + NAD+ <=> trans-Tetradec-2-enoyl-[acp] + NADH + H+ (R04966, EC 1.3.1.9). Catalysed by enoyl-[acyl-carrier protein] reductase I: AXG89_11675. Alternatively: Tetradecanoyl-[acp] + NADP+ <=> trans-Tetradec-2-enoyl-[acp] + NADPH + H+ (R04967, EC 1.3.1.10). Catalysed by enoyl-[acyl-carrier protein] reductase I: AXG89_11675.
Step 25: Tetradecanoyl-[acp] + Malonyl-[acyl-carrier protein] => 3-Oxohexadecanoyl-[acp]. Tetradecanoyl-[acp] + Malonyl-[acyl-carrier protein] <=> 3-Oxohexadecanoyl-[acp] + CO2 + Acyl-carrier protein (R04968, EC 2.3.1.179). Catalysed by 3-oxoacyl-[acyl-carrier-protein] synthase II: AXG89_01050.
Step 26: 3-Oxohexadecanoyl-[acp] => (3R)-3-Hydroxypalmitoyl-[acyl-carrier protein]. (3R)-3-Hydroxypalmitoyl-[acyl-carrier protein] + NADP+ <=> 3-Oxohexadecanoyl-[acp] + NADPH + H+ (R04543, EC 1.1.1.100). Catalysed by 3-oxoacyl-[acyl-carrier protein] reductase: fabG, AXG89_11005, AXG89_16355, AXG89_23545, AXG89_24145, AXG89_28545, AXG89_29140, AXG89_31450, AXG89_31870, AXG89_32645, AXG89_36300, AXG89_37505, AXG89_37565, AXG89_39335, AXG89_39340.
Step 27: (3R)-3-Hydroxypalmitoyl-[acyl-carrier protein] => trans-Hexadec-2-enoyl-[acp]. (3R)-3-Hydroxypalmitoyl-[acyl-carrier protein] <=> trans-Hexadec-2-enoyl-[acp] + H2O (R04544, EC 4.2.1.59). Catalysed by 3-hydroxyacyl-[acyl-carrier-protein] dehydratase: fabZ.
Step 28: trans-Hexadec-2-enoyl-[acp] => Hexadecanoyl-[acp]. Hexadecanoyl-[acp] + NAD+ <=> trans-Hexadec-2-enoyl-[acp] + NADH + H+ (R04969, EC 1.3.1.9). Catalysed by enoyl-[acyl-carrier protein] reductase I: AXG89_11675. Alternatively: Hexadecanoyl-[acp] + NADP+ <=> trans-Hexadec-2-enoyl-[acp] + NADPH + H+ (R04970, EC 1.3.1.10). Catalysed by enoyl-[acyl-carrier protein] reductase I: AXG89_11675.

## Reaction sequence 2
Step 1: Palmitoyl-CoA => trans-Hexadec-2-enoyl-CoA. Palmitoyl-CoA + FAD <=> trans-Hexadec-2-enoyl-CoA + FADH2 (R01279, EC 1.3.8.7, 1.3.99.-). Catalysed by acyl-CoA dehydrogenase: AXG89_00190, AXG89_14560, AXG89_21080, AXG89_31295, AXG89_38350; acyl-CoA dehydrogenase: AXG89_14710.
Step 2: trans-Hexadec-2-enoyl-CoA <=> (S)-3-Hydroxyhexadecanoyl-CoA. (S)-3-Hydroxyhexadecanoyl-CoA <=> trans-Hexadec-2-enoyl-CoA + H2O (R04738, EC 4.2.1.17). Catalysed by enoyl-CoA hydratase: AXG89_03615.
Step 3: (S)-3-Hydroxyhexadecanoyl-CoA <=> 3-Oxopalmitoyl-CoA. (S)-3-Hydroxyhexadecanoyl-CoA + NAD+ <=> 3-Oxopalmitoyl-CoA + NADH + H+ (R04737, EC 1.1.1.35). Catalysed by 3-hydroxyacyl-CoA dehydrogenase: AXG89_07940, AXG89_13155.
Step 4: 3-Oxopalmitoyl-CoA <=> Tetradecanoyl-CoA + Acetyl-CoA. Tetradecanoyl-CoA + Acetyl-CoA <=> CoA + 3-Oxopalmitoyl-CoA (R03991, EC 2.3.1.16). Catalysed by acetyl-CoA acyltransferase: AXG89_13165, AXG89_07945.
Step 5: Tetradecanoyl-CoA => trans-Tetradec-2-enoyl-CoA. Tetradecanoyl-CoA + FAD <=> trans-Tetradec-2-enoyl-CoA + FADH2 (R03990, EC 1.3.8.7, 1.3.99.-). Catalysed by acyl-CoA dehydrogenase: AXG89_00190, AXG89_14560, AXG89_21080, AXG89_31295, AXG89_38350; acyl-CoA dehydrogenase: AXG89_14710.
Step 6: trans-Tetradec-2-enoyl-CoA <=> (S)-3-Hydroxytetradecanoyl-CoA. (S)-3-Hydroxytetradecanoyl-CoA <=> trans-Tetradec-2-enoyl-CoA + H2O (R04740, EC 4.2.1.17). Catalysed by enoyl-CoA hydratase: AXG89_03615.
Step 7: (S)-3-Hydroxytetradecanoyl-CoA <=> 3-Oxotetradecanoyl-CoA. (S)-3-Hydroxytetradecanoyl-CoA + NAD+ <=> 3-Oxotetradecanoyl-CoA + NADH (R04739, EC 1.1.1.35). Catalysed by 3-hydroxyacyl-CoA dehydrogenase: AXG89_07940, AXG89_13155.
Step 8: 3-Oxotetradecanoyl-CoA <=> Lauroyl-CoA + Acetyl-CoA. Lauroyl-CoA + Acetyl-CoA <=> CoA + 3-Oxotetradecanoyl-CoA (R03858, EC 2.3.1.16). Catalysed by acetyl-CoA acyltransferase: AXG89_13165, AXG89_07945.
Step 9: Lauroyl-CoA => 2-trans-Dodecenoyl-CoA. Lauroyl-CoA + FAD <=> 2-trans-Dodecenoyl-CoA + FADH2 (R03857, EC 1.3.8.7, 1.3.99.-). Catalysed by acyl-CoA dehydrogenase: AXG89_00190, AXG89_14560, AXG89_21080, AXG89_31295, AXG89_38350; acyl-CoA dehydrogenase: AXG89_14710.
Step 10: 2-trans-Dodecenoyl-CoA <=> (S)-3-Hydroxydodecanoyl-CoA. (S)-3-Hydroxydodecanoyl-CoA <=> 2-trans-Dodecenoyl-CoA + H2O (R04170, EC 4.2.1.17). Catalysed by enoyl-CoA hydratase: AXG89_03615.
Step 11: (S)-3-Hydroxydodecanoyl-CoA <=> 3-Oxododecanoyl-CoA. (S)-3-Hydroxydodecanoyl-CoA + NAD+ <=> 3-Oxododecanoyl-CoA + NADH + H+ (R04741, EC 1.1.1.35). Catalysed by 3-hydroxyacyl-CoA dehydrogenase: AXG89_07940, AXG89_13155.
Step 12: 3-Oxododecanoyl-CoA <=> Decanoyl-CoA + Acetyl-CoA. Decanoyl-CoA + Acetyl-CoA <=> CoA + 3-Oxododecanoyl-CoA (R04742, EC 2.3.1.16). Catalysed by acetyl-CoA acyltransferase: AXG89_13165, AXG89_07945.
Step 13: Decanoyl-CoA => trans-Dec-2-enoyl-CoA. Decanoyl-CoA + FAD <=> trans-Dec-2-enoyl-CoA + FADH2 (R04754, EC 1.3.8.7, 1.3.99.-). Catalysed by acyl-CoA dehydrogenase: AXG89_00190, AXG89_14560, AXG89_21080, AXG89_31295, AXG89_38350; acyl-CoA dehydrogenase: AXG89_14710.
Step 14: trans-Dec-2-enoyl-CoA <=> (S)-Hydroxydecanoyl-CoA. (S)-Hydroxydecanoyl-CoA <=> trans-Dec-2-enoyl-CoA + H2O (R04744, EC 4.2.1.17). Catalysed by enoyl-CoA hydratase: AXG89_03615.
Step 15: (S)-Hydroxydecanoyl-CoA <=> 3-Oxodecanoyl-CoA. (S)-Hydroxydecanoyl-CoA + NAD+ <=> 3-Oxodecanoyl-CoA + NADH + H+ (R04743, EC 1.1.1.35). Catalysed by 3-hydroxyacyl-CoA dehydrogenase: AXG89_07940, AXG89_13155.
Step 16: 3-Oxodecanoyl-CoA <=> Octanoyl-CoA + Acetyl-CoA. Octanoyl-CoA + Acetyl-CoA <=> CoA + 3-Oxodecanoyl-CoA (R03778, EC 2.3.1.16). Catalysed by acetyl-CoA acyltransferase: AXG89_13165, AXG89_07945.
Step 17: Octanoyl-CoA => trans-Oct-2-enoyl-CoA. Octanoyl-CoA + FAD <=> trans-Oct-2-enoyl-CoA + FADH2 (R03777, EC 1.3.8.7, 1.3.99.-). Catalysed by acyl-CoA dehydrogenase: AXG89_00190, AXG89_14560, AXG89_21080, AXG89_31295, AXG89_38350; acyl-CoA dehydrogenase: AXG89_14710.
Step 18: trans-Oct-2-enoyl-CoA <=> (S)-3-Hydroxyoctanoyl-CoA. (S)-3-Hydroxyoctanoyl-CoA <=> trans-Oct-2-enoyl-CoA + H2O (R04746, EC 4.2.1.17). Catalysed by enoyl-CoA hydratase: AXG89_03615.
Step 19: (S)-3-Hydroxyoctanoyl-CoA <=> 3-Oxooctanoyl-CoA. (S)-3-Hydroxyoctanoyl-CoA + NAD+ <=> 3-Oxooctanoyl-CoA + NADH + H+ (R04745, EC 1.1.1.35). Catalysed by 3-hydroxyacyl-CoA dehydrogenase: AXG89_07940, AXG89_13155.
Step 20: 3-Oxooctanoyl-CoA <=> Hexanoyl-CoA + Acetyl-CoA. Hexanoyl-CoA + Acetyl-CoA <=> CoA + 3-Oxooctanoyl-CoA (R04747, EC 2.3.1.16). Catalysed by acetyl-CoA acyltransferase: AXG89_13165, AXG89_07945.
Step 21: Hexanoyl-CoA => trans-Hex-2-enoyl-CoA. Hexanoyl-CoA + FAD <=> trans-Hex-2-enoyl-CoA + FADH2 (R04751, EC 1.3.8.7, 1.3.99.-). Catalysed by acyl-CoA dehydrogenase: AXG89_00190, AXG89_14560, AXG89_21080, AXG89_31295, AXG89_38350; acyl-CoA dehydrogenase: AXG89_14710.
Step 22: trans-Hex-2-enoyl-CoA <=> (S)-Hydroxyhexanoyl-CoA. (S)-Hydroxyhexanoyl-CoA <=> trans-Hex-2-enoyl-CoA + H2O (R04749, EC 4.2.1.17). Catalysed by enoyl-CoA hydratase: AXG89_03615.
Step 23: (S)-Hydroxyhexanoyl-CoA <=> 3-Oxohexanoyl-CoA. (S)-Hydroxyhexanoyl-CoA + NAD+ <=> 3-Oxohexanoyl-CoA + NADH + H+ (R04748, EC 1.1.1.35). Catalysed by 3-hydroxyacyl-CoA dehydrogenase: AXG89_07940, AXG89_13155.
Step 24: 3-Oxohexanoyl-CoA <=> Butanoyl-CoA + Acetyl-CoA. Acetyl-CoA + Butanoyl-CoA <=> CoA + 3-Oxohexanoyl-CoA (R01177, EC 2.3.1.16, 2.3.1.9). Catalysed by acetyl-CoA C-acetyltransferase: AXG89_06625, AXG89_13165, AXG89_14100, AXG89_14130, AXG89_14725, AXG89_18710, AXG89_24275, AXG89_28415; acetyl-CoA acyltransferase: AXG89_13165, AXG89_07945.
Step 25: Butanoyl-CoA <=> Crotonoyl-CoA. Butanoyl-CoA + FAD <=> FADH2 + Crotonoyl-CoA (R01175, EC 1.3.8.7, 1.3.99.-). Catalysed by acyl-CoA dehydrogenase: AXG89_00190, AXG89_14560, AXG89_21080, AXG89_31295, AXG89_38350; acyl-CoA dehydrogenase: AXG89_14710.
Step 26: Crotonoyl-CoA <=> (S)-3-Hydroxybutanoyl-CoA. (S)-3-Hydroxybutanoyl-CoA <=> Crotonoyl-CoA + H2O (R03026, EC 4.2.1.17). Catalysed by enoyl-CoA hydratase: AXG89_03615.
Step 27: (S)-3-Hydroxybutanoyl-CoA <=> Acetoacetyl-CoA. (S)-3-Hydroxybutanoyl-CoA + NAD+ <=> Acetoacetyl-CoA + NADH + H+ (R01975, EC 1.1.1.35). Catalysed by 3-hydroxyacyl-CoA dehydrogenase: AXG89_07940, AXG89_13155.
Step 28: Acetoacetyl-CoA <=> Acetyl-CoA. 2 Acetyl-CoA <=> CoA + Acetoacetyl-CoA (R00238, EC 2.3.1.16, 2.3.1.9). Catalysed by acetyl-CoA C-acetyltransferase: AXG89_06625, AXG89_13165, AXG89_14100, AXG89_14130, AXG89_14725, AXG89_18710, AXG89_24275, AXG89_28415; acetyl-CoA acyltransferase: AXG89_13165, AXG89_07945.

## Reaction sequence 3 (genes listed for only part of it)
Step 1: Acetyl-CoA => Malonyl-CoA. ATP + Acetyl-CoA + HCO3- <=> ADP + Orthophosphate + Malonyl-CoA (R00742, EC 6.4.1.2). Catalysed by acetyl-CoA carboxylase, biotin carboxylase subunit: AXG89_03215; acetyl-CoA carboxylase carboxyl transferase subunit alpha: AXG89_11620; acetyl-CoA carboxylase carboxyl transferase subunit beta: AXG89_20080; acetyl-CoA carboxylase biotin carboxyl carrier protein: AXG89_03210.
Step 2: Malonyl-CoA => Malonyl-[acyl-carrier protein]. Malonyl-CoA + Acyl-carrier protein <=> CoA + Malonyl-[acyl-carrier protein] (R01626, EC 2.3.1.39). Catalysed by [acyl-carrier-protein] S-malonyltransferase: AXG89_01065.
Step 3: From the substrate of step 1: Acetyl-CoA => Acetyl-[acyl-carrier protein]. Reaction R01624. No gene is listed for this step.
Step 4: Acetyl-[acyl-carrier protein] + Malonyl-[acyl-carrier protein] => Acetoacetyl-[acp]. Reaction R04355 (AXG89_01050), as in step 1 of reaction sequence 1.
  Alternative to steps 3-4: Acetyl-CoA + Malonyl-[acyl-carrier protein] => Acetoacetyl-[acp]. Acetyl-CoA + Malonyl-[acyl-carrier protein] <=> Acetoacetyl-[acp] + CoA + CO2 (R10707, EC 2.3.1.180). Catalysed by 3-oxoacyl-[acyl-carrier-protein] synthase III: AXG89_01070.

## Further reactions
  Hexadecanoic acid => Palmitoyl-CoA. ATP + Hexadecanoic acid + CoA <=> AMP + Palmitoyl-CoA + Diphosphate (R01280, EC 6.2.1.3). Catalysed by long-chain-fatty-acid---CoA ligase: AXG89_02860, AXG89_03575.
  Hexadecanoyl-[acp] => 3-Oxostearoyl-[acp]. Hexadecanoyl-[acp] + Malonyl-[acyl-carrier protein] <=> 3-Oxostearoyl-[acp] + Acyl-carrier protein + CO2 (R07762, EC 2.3.1.179). Catalysed by 3-oxoacyl-[acyl-carrier-protein] synthase II: AXG89_01050.
  3-Oxostearoyl-[acp] => (3R)-3-Hydroxyoctadecanoyl-[acyl-carrier protein]. 3-Oxostearoyl-[acp] + NADPH + H+ <=> (3R)-3-Hydroxyoctadecanoyl-[acyl-carrier protein] + NADP+ (R07763, EC 1.1.1.100). Catalysed by 3-oxoacyl-[acyl-carrier protein] reductase: fabG, AXG89_11005, AXG89_16355, AXG89_23545, AXG89_24145, AXG89_28545, AXG89_29140, AXG89_31450, AXG89_31870, AXG89_32645, AXG89_36300, AXG89_37505, AXG89_37565, AXG89_39335, AXG89_39340.
  (3R)-3-Hydroxyoctadecanoyl-[acyl-carrier protein] => (2E)-Octadecenoyl-[acp]. (3R)-3-Hydroxyoctadecanoyl-[acyl-carrier protein] <=> (2E)-Octadecenoyl-[acp] + H2O (R07764, EC 2.3.1.-, 4.2.1.-). Catalysed by 3-hydroxyacyl-[acyl-carrier-protein] dehydratase: fabZ.
  (2E)-Octadecenoyl-[acp] => Octadecanoyl-[acyl-carrier protein]. (2E)-Octadecenoyl-[acp] + NADH + H+ <=> Octadecanoyl-[acyl-carrier protein] + NAD+ (R07765, EC 1.3.1.9). Catalysed by enoyl-[acyl-carrier protein] reductase I: AXG89_11675.
  Links Stearoyl-CoA and Oleoyl-CoA. Stearoyl-CoA + 2 Ferrocytochrome b5 + Oxygen + 2 H+ <=> Oleoyl-CoA + 2 Ferricytochrome b5 + 2 H2O (R02222, EC 1.14.19.1). Catalysed by stearoyl-CoA desaturase (Delta-9 desaturase): AXG89_09355.

Name of this pathway: Fatty acid metabolism - Burkholderia sp. PAMC 26561
KEGG pathway bum01212
Class: Pathway map

## Modules complete in this genome
  beta-Oxidation, acyl-CoA synthesis (M00086)
  Fatty acid biosynthesis, initiation (M00082)
  Fatty acid biosynthesis, elongation (M00083)
  beta-Oxidation (M00087)
